AGORA2 Klebsiella pneumoniae UHKPC32: Geraniol degradation
Organism: Klebsiella pneumoniae UHKPC32
3 reactions and 11 genes.
Reactions are grouped by the subsystem they have in other AGORA2 strains.

- Geranyl diphosphate + H2O ⇌ (3R)-Linalool + Diphosphate in the cytoplasm. geranyl-diphosphate diphosphate-lyase [(3R)-linalool-forming], encoded by HK48_RS08335 or WP_020314775.1.
- H2O + NAD+ + trans-Citral ⇌ Geranic acid + 2 H+ + NADH in the cytoplasm. geranial:NAD+ oxidoreductase, encoded by WP_002905425.1 or WP_002913227.1 or WP_002920570.1 or HK48_RS24315 or HK48_RS02665.
- 3-Hydroxy-5-methylhex-4-enoyl-CoA + NAD+ ⇌ 5-Methyl-3-oxo-4-hexenoyl-CoA + H+ + NADH in the cytoplasm. 3-hydroxy-5-methylhex-4-enoyl-CoA:NAD+ oxidoreductase, encoded by HK48_RS08940 or HK48_RS20605 or WP_071526697.1 or HK48_RS03955.